lane122s000605_bin.3.p (franciscozorrilla/soil_auxo): Membrane Lipid Metabolism
Organism: an organism or community that the file does not name
36 reactions and 19 genes.
The model file names no subsystems; reactions are grouped by the subsystem or pathway that their identifiers have in BiGG, VMH, KEGG or MetaCyc, so a group may be only a fragment of its pathway.

1. Acetyl-CoA acyltransferase (hexadecanoyl-CoA), (r) (ACACT8r)
   3-Oxooctadecanoyl-CoA + CoA <=> Acetyl-CoA + Palmitoyl-CoA (n-C16:0CoA)  (cytosol)
   Genes: NODE_149_length_5678_cov_3_676486_3

2. Acetyl-CoA C-acetyltransferase (ACACT1r), EC 2.3.1.9
   2 Acetyl-CoA <=> Acetoacetyl-CoA + CoA  (cytosol)
   Genes: NODE_149_length_5678_cov_3_676486_3 or NODE_414_length_3870_cov_2_045874_3 or NODE_672_length_2987_cov_1_427835_1

3. Acetyl-CoA C-acyltransferase (butanoyl-CoA) (r) (ACACT2r), EC 2.3.1.16, 2.3.1.9
   Acetyl-CoA + Butanoyl-CoA <=> 3-Oxohexanoyl-CoA + CoA  (cytosol)
   Genes: NODE_149_length_5678_cov_3_676486_3

4. 3-hydroxyacyl-CoA dehydrogenase (3-oxohexanoyl-CoA) (HACD2), EC 1.1.1.211, 1.1.1.35
   3-Oxohexanoyl-CoA + H+ + NADH <=> (S)-3-Hydroxyhexanoyl-CoA + NAD+  (cytosol)

5. 3-hydroxyacyl-CoA dehydratase (3-hydroxyhexanoyl-CoA) (ECOAH2), EC 4.2.1.17, 4.2.1.74
   (S)-3-Hydroxyhexanoyl-CoA <=> H2O + Trans-Hex-2-enoyl-CoA  (cytosol)
   Genes: NODE_1002_length_2297_cov_1_394595_3 or NODE_1321_length_1911_cov_1_205016_2 or NODE_598_length_3212_cov_1_375439_4 or NODE_874_length_2477_cov_1_384167_3

6. Acyl-CoA dehydrogenase (hexanoyl-CoA) (ACOAD2f), EC 1.3.99.3
   FAD + Hexanoyl-CoA (n-C6:0CoA) <=> FADH2 + Trans-Hex-2-enoyl-CoA  (cytosol)
   Genes: NODE_232_length_4909_cov_2_274421_2 or NODE_293_length_4487_cov_1_643311_6 or NODE_405_length_3917_cov_2_479167_4 or NODE_408_length_3900_cov_2_195919_1 or NODE_74_length_7164_cov_1_542402_4

7. Acetyl-CoA C-acyltransferase (hexanoyl-CoA) (r) (ACACT3r), EC 2.3.1.9
   Acetyl-CoA + Hexanoyl-CoA (n-C6:0CoA) <=> 3-Oxooctanoyl-CoA + CoA  (cytosol)
   Genes: NODE_149_length_5678_cov_3_676486_3

8. Acetyl-CoA C-acyltransferase (octanoyl-CoA) (r) (ACACT4r), EC 2.3.1.16, 2.3.1.9
   Acetyl-CoA + Octanoyl-CoA (n-C8:0CoA) <=> 3-Oxodecanoyl-CoA + CoA  (cytosol)
   Genes: NODE_149_length_5678_cov_3_676486_3

9. Acetyl-CoA C-acyltransferase (decanoyl-CoA) (r) (ACACT5r), EC 2.3.1.9
   Acetyl-CoA + Decanoyl-CoA (n-C10:0CoA) <=> 3-Oxododecanoyl-CoA + CoA  (cytosol)
   Genes: NODE_149_length_5678_cov_3_676486_3

10. 3-hydroxyacyl-CoA dehydrogenase (3-oxododecanoyl-CoA) (HACD5), EC 1.1.1.211, 1.1.1.35
   3-Oxododecanoyl-CoA + H+ + NADH <=> (S)-3-Hydroxydodecanoyl-CoA + NAD+  (cytosol)

11. 3-hydroxyacyl-CoA dehydratase (3-hydroxydodecanoyl-CoA) (ECOAH5), EC 4.2.1.17, 4.2.1.74
   (S)-3-Hydroxydodecanoyl-CoA <=> Trans-Dodec-2-enoyl-CoA + H2O  (cytosol)
   Genes: NODE_1002_length_2297_cov_1_394595_3 or NODE_1321_length_1911_cov_1_205016_2 or NODE_598_length_3212_cov_1_375439_4 or NODE_874_length_2477_cov_1_384167_3

12. Acyl-CoA dehydrogenase (dodecanoyl-CoA) (ACOAD5f), EC 1.3.3.6, 1.3.8.7, 1.3.8.8, 1.3.99.-, 1.3.99.3
   Dodecanoyl-CoA (n-C12:0CoA) + FAD <=> Trans-Dodec-2-enoyl-CoA + FADH2  (cytosol)
   Genes: NODE_232_length_4909_cov_2_274421_2 or NODE_293_length_4487_cov_1_643311_6 or NODE_405_length_3917_cov_2_479167_4 or NODE_408_length_3900_cov_2_195919_1 or NODE_74_length_7164_cov_1_542402_4

13. Acetyl-CoA C-acyltransferase (dodecanoyl-CoA) (r) (ACACT6r), EC 2.3.1.16, 2.3.1.9
   Acetyl-CoA + Dodecanoyl-CoA (n-C12:0CoA) <=> 3-Oxotetradecanoyl-CoA + CoA  (cytosol)
   Genes: NODE_149_length_5678_cov_3_676486_3

14. 3-hydroxyacyl-CoA dehydrogenase (3-oxotetradecanoyl-CoA) (HACD6), EC 1.1.1.211, 1.1.1.35
   3-Oxotetradecanoyl-CoA + H+ + NADH <=> (S)-3-Hydroxytetradecanoyl-CoA + NAD+  (cytosol)

15. 3-hydroxyacyl-CoA dehydratase (3-hydroxytetradecanoyl-CoA) (ECOAH6), EC 4.2.1.17, 4.2.1.74
   (S)-3-Hydroxytetradecanoyl-CoA <=> H2O + Trans-Tetradec-2-enoyl-CoA  (cytosol)
   Genes: NODE_1002_length_2297_cov_1_394595_3 or NODE_1321_length_1911_cov_1_205016_2 or NODE_598_length_3212_cov_1_375439_4 or NODE_874_length_2477_cov_1_384167_3

16. Acyl-CoA dehydrogenase (tetradecanoyl-CoA) (ACOAD6f), EC 1.3.3.6, 1.3.8.7, 1.3.8.8, 1.3.8.9, 1.3.99.-, 1.3.99.3
   FAD + Tetradecanoyl-CoA (n-C14:0CoA) <=> FADH2 + Trans-Tetradec-2-enoyl-CoA  (cytosol)
   Genes: NODE_232_length_4909_cov_2_274421_2 or NODE_293_length_4487_cov_1_643311_6 or NODE_405_length_3917_cov_2_479167_4 or NODE_408_length_3900_cov_2_195919_1 or NODE_74_length_7164_cov_1_542402_4

17. 3-cis-2-trans-enoyl-CoA isomerase (CTECOAI6), EC 5.3.3.8
   Tetradecenoyl-CoA (n-C14:1CoA) <=> Trans-Tetradec-2-enoyl-CoA  (cytosol)
   Genes: NODE_1002_length_2297_cov_1_394595_3 or NODE_1321_length_1911_cov_1_205016_2 or NODE_598_length_3212_cov_1_375439_4 or NODE_874_length_2477_cov_1_384167_3

18. Acetyl-CoA C-acyltransferase (tetradecanoyl-CoA) (r) (ACACT7r), EC 2.3.1.155, 2.3.1.16, 2.3.1.9
   Acetyl-CoA + Tetradecanoyl-CoA (n-C14:0CoA) <=> 3-Oxohexadecanoyl-CoA + CoA  (cytosol)
   Genes: NODE_149_length_5678_cov_3_676486_3

19. 3-hydroxyacyl-CoA dehydrogenase (3-oxohexadecanoyl-CoA) (HACD7), EC 1.1.1.211, 1.1.1.35
   3-Oxohexadecanoyl-CoA + H+ + NADH <=> (S)-3-Hydroxyhexadecanoyl-CoA + NAD+  (cytosol)

20. 3-hydroxyacyl-CoA dehydratase (3-hydroxyhexadecanoyl-CoA) (ECOAH7), EC 4.2.1.17, 4.2.1.74
   (S)-3-Hydroxyhexadecanoyl-CoA <=> H2O + Trans-Hexadec-2-enoyl-CoA  (cytosol)
   Genes: NODE_1002_length_2297_cov_1_394595_3 or NODE_1321_length_1911_cov_1_205016_2 or NODE_598_length_3212_cov_1_375439_4 or NODE_874_length_2477_cov_1_384167_3

21. Acyl-CoA dehydrogenase (hexadecanoyl-CoA) (ACOAD7f), EC 1.3.3.6, 1.3.8.7, 1.3.8.8, 1.3.8.9, 1.3.99.-, 1.3.99.3
   FAD + Palmitoyl-CoA (n-C16:0CoA) <=> FADH2 + Trans-Hexadec-2-enoyl-CoA  (cytosol)
   Genes: NODE_232_length_4909_cov_2_274421_2 or NODE_293_length_4487_cov_1_643311_6 or NODE_405_length_3917_cov_2_479167_4 or NODE_408_length_3900_cov_2_195919_1 or NODE_74_length_7164_cov_1_542402_4

22. 3-cis-2-trans-enoyl-CoA isomerase (CTECOAI7), EC 5.3.3.8
   Hexadecenoyl-CoA (n-C16:1CoA) <=> Trans-Hexadec-2-enoyl-CoA  (cytosol)
   Genes: NODE_1002_length_2297_cov_1_394595_3 or NODE_1321_length_1911_cov_1_205016_2 or NODE_598_length_3212_cov_1_375439_4 or NODE_874_length_2477_cov_1_384167_3

23. Acetyl-CoA carboxylase (ACCOAC), EC 6.4.1.2
   Acetyl-CoA + ATP + Bicarbonate => ADP + H+ + Malonyl CoA + Phosphate  (cytosol)
   Genes: NODE_2171_length_591_cov_1_107004_1 or (NODE_2264_length_526_cov_1_657016_1 and NODE_914_length_2404_cov_1_302535_2) or (NODE_580_length_3265_cov_2_189147_1 and NODE_914_length_2404_cov_1_302535_1)

24. Malonyl-CoA-ACP transacylase (MCOATA), EC 2.3.1.-, 2.3.1.0, 2.3.1.39, 2.3.1.85, 2.3.1.86
   Acyl carrier protein + Malonyl CoA <=> CoA + Malonyl-[acyl-carrier protein]  (cytosol)
   Genes: NODE_181_length_5374_cov_2_126298_5 or NODE_250_length_4807_cov_1_906131_5 or (NODE_181_length_5374_cov_2_126298_5 and NODE_250_length_4807_cov_1_906131_5)

25. Acetyl-CoA C-acyltransferase (3-oxovaleryl-CoA) (VCACT)
   Acetyl-CoA + Propanoyl-CoA <=> 3-Ocopentanoyl-CoA + CoA  (cytosol)
   Genes: NODE_149_length_5678_cov_3_676486_3

26. 3-hydroxyacyl-CoA dehydrogenase (3-hydroxyacyl-CoA dehydrogenase (3-oxovaleryl-CoA)) (HVCD)
   3-Ocopentanoyl-CoA + H+ + NADH <=> 3-Hydroxypentoyl-CoA + NAD+  (cytosol)

27. 3-hydroxyacyl-CoA dehydratase (3-hydroxypentanoyl-CoA) (VECOAH)
   3-Hydroxypentoyl-CoA <=> H2O + Pent-2-enoyl-CoA  (cytosol)
   Genes: NODE_1002_length_2297_cov_1_394595_3 or NODE_1321_length_1911_cov_1_205016_2 or NODE_598_length_3212_cov_1_375439_4 or NODE_874_length_2477_cov_1_384167_3

28. Acyl-CoA dehydrogenase (butanoyl-CoA) (ACOAD1f), EC 1.3.3.6, 1.3.8.1, 1.3.8.7, 1.3.99.-, 1.3.99.3
   Butanoyl-CoA + FAD => Crotonoyl-CoA + FADH2  (cytosol)
   Genes: NODE_232_length_4909_cov_2_274421_2 or NODE_293_length_4487_cov_1_643311_6 or NODE_405_length_3917_cov_2_479167_4 or NODE_408_length_3900_cov_2_195919_1 or NODE_74_length_7164_cov_1_542402_4

29. 3-hydroxyacyl-CoA dehydratase (3-hydroxybutanoyl-CoA) (ECOAH1), EC 4.2.1.150, 4.2.1.17, 4.2.1.55
   (S)-3-Hydroxybutanoyl-CoA <=> Crotonoyl-CoA + H2O  (cytosol)
   Genes: NODE_1002_length_2297_cov_1_394595_3 or NODE_1321_length_1911_cov_1_205016_2 or NODE_598_length_3212_cov_1_375439_4 or NODE_874_length_2477_cov_1_384167_3

30. Acyl-CoA dehydrogenase (octanoyl-CoA) (ACOAD3f), EC 1.3.3.6, 1.3.8.7, 1.3.8.8, 1.3.99.-, 1.3.99.3
   FAD + Octanoyl-CoA (n-C8:0CoA) <=> FADH2 + Trans-Oct-2-enoyl-CoA  (cytosol)
   Genes: NODE_232_length_4909_cov_2_274421_2 or NODE_293_length_4487_cov_1_643311_6 or NODE_405_length_3917_cov_2_479167_4 or NODE_408_length_3900_cov_2_195919_1 or NODE_74_length_7164_cov_1_542402_4

31. 3-hydroxyacyl-CoA dehydratase (3-hydroxyoctanoyl-CoA) (ECOAH3), EC 4.2.1.17, 4.2.1.74
   (S)-3-Hydroxyoctanoyl-CoA <=> H2O + Trans-Oct-2-enoyl-CoA  (cytosol)
   Genes: NODE_1002_length_2297_cov_1_394595_3 or NODE_1321_length_1911_cov_1_205016_2 or NODE_598_length_3212_cov_1_375439_4 or NODE_874_length_2477_cov_1_384167_3

32. Acyl-CoA dehydrogenase (decanoyl-CoA) (ACOAD4f), EC 1.3.99.3
   Decanoyl-CoA (n-C10:0CoA) + FAD <=> Trans-Dec-2-enoyl-CoA + FADH2  (cytosol)
   Genes: NODE_232_length_4909_cov_2_274421_2 or NODE_293_length_4487_cov_1_643311_6 or NODE_405_length_3917_cov_2_479167_4 or NODE_408_length_3900_cov_2_195919_1 or NODE_74_length_7164_cov_1_542402_4

33. 3-hydroxyacyl-CoA dehydratase (3-hydroxydecanoyl-CoA) (ECOAH4), EC 4.2.1.17, 4.2.1.74
   (S)-3-Hydroxydecanoyl-CoA <=> Trans-Dec-2-enoyl-CoA + H2O  (cytosol)
   Genes: NODE_1002_length_2297_cov_1_394595_3 or NODE_1321_length_1911_cov_1_205016_2 or NODE_598_length_3212_cov_1_375439_4 or NODE_874_length_2477_cov_1_384167_3

34. Acyl-CoA dehydrogenase (octadecanoyl-CoA) (ACOAD8f)
   FAD + Stearoyl-CoA (n-C18:0CoA) <=> FADH2 + Trans-Octadec-2-enoyl-CoA  (cytosol)
   Genes: NODE_232_length_4909_cov_2_274421_2 or NODE_293_length_4487_cov_1_643311_6 or NODE_405_length_3917_cov_2_479167_4 or NODE_408_length_3900_cov_2_195919_1 or NODE_74_length_7164_cov_1_542402_4

35. 3-cis-2-trans-enoyl-CoA isomerase (CTECOAI8), EC 5.3.3.8
   Octadecenoyl-CoA (n-C18:1CoA) <=> Trans-Octadec-2-enoyl-CoA  (cytosol)
   Genes: NODE_1002_length_2297_cov_1_394595_3 or NODE_1321_length_1911_cov_1_205016_2 or NODE_598_length_3212_cov_1_375439_4 or NODE_874_length_2477_cov_1_384167_3

36. 3-hydroxyacyl-CoA dehydratase (3-hydroxyoctadecanoyl-CoA) (ECOAH8), EC 4.2.1.134, 4.2.1.17
   (S)-3-Hydroxyoctadecanoyl-CoA <=> H2O + Trans-Octadec-2-enoyl-CoA  (cytosol)
   Genes: NODE_1002_length_2297_cov_1_394595_3 or NODE_1321_length_1911_cov_1_205016_2 or NODE_598_length_3212_cov_1_375439_4 or NODE_874_length_2477_cov_1_384167_3

Genes: NODE_149_length_5678_cov_3_676486_3, NODE_414_length_3870_cov_2_045874_3, NODE_672_length_2987_cov_1_427835_1, NODE_2171_length_591_cov_1_107004_1, NODE_2264_length_526_cov_1_657016_1, NODE_914_length_2404_cov_1_302535_2, NODE_580_length_3265_cov_2_189147_1, NODE_914_length_2404_cov_1_302535_1, NODE_232_length_4909_cov_2_274421_2, NODE_293_length_4487_cov_1_643311_6, NODE_405_length_3917_cov_2_479167_4, NODE_408_length_3900_cov_2_195919_1, NODE_74_length_7164_cov_1_542402_4, NODE_1002_length_2297_cov_1_394595_3, NODE_1321_length_1911_cov_1_205016_2, NODE_598_length_3212_cov_1_375439_4, NODE_874_length_2477_cov_1_384167_3, NODE_181_length_5374_cov_2_126298_5, NODE_250_length_4807_cov_1_906131_5